Organism: Caenorhabditis elegans
Category: Metabolite Pathway / Metabolic

Description:
Phosphatidylcholines (PC) are a class of phospholipids that incorporate a phosphocholine headgroup into a diacylglycerol backbone. They are the most abundant phospholipid in eukaryotic cell membranes and has both structural and signalling roles. In eukaryotes, there exist two phosphatidylcholine biosynthesis pathways: the Kennedy pathway and the methylation pathway. The Kennedy pathway begins with the direct phosphorylation of free choline into phosphocholine followed by conversion into CDP-choline and subsequently phosphatidylcholine. It is the major synthesis route in animals. In the visualization, all enzymes that are dark green in colour are membrane-localized. The first reaction of the Kennedy pathway involves the cytosol-localized enzyme choline/ethanolamine kinase catalyzing the conversion of choline into phosphocholine. Second, choline-phosphate cytidylyltransferase, localized to the endoplasmic reticulum membrane, catalyzes the conversion of phosphocholine to CDP-choline. Last, choline/ethanolaminephosphotransferase catalyzes phosphatidylcholine biosynthesis from CDP-choline. It requires either magnesium or manganese ions as cofactors. A parallel Kennedy pathway forms phosphatidylethanolamine from ethanolamine. Phosphatidylethanolamines (PE) are a class of phospholipids that incorporate a phosphoric acid headgroup into a diacylglycerol backbone. They are the second most abundant phospholipid in eukaryotic cell membranes, and contrary to phosphatidylcholine, they are concentrated with phosphatidylserine in the cell membrane's inner leaflet. Phosphatidylethanolamine is also synthesized from phosphatidylserine at the mitochondrial inner membrane by phosphatidylserine decarboxylase. Phosphatidylserine, itself, is synthesized using a base-exchange reaction with phosphatidylcholine. This reaction is catalyzed by phosphatidylserine synthase which is located in the endoplasmic reticulum membrane.

Proteins:
PhosphatidylSerine SYnthase (pssy-1, Q09643); Phosphocholine CYtidylylTransferase (pcyt-2.1, X5LPX5); Putative choline-phosphate cytidylyltransferase (pcyt-1, P49583); Phosphatidylserine decarboxylase proenzyme, mitochondrial (psd-1, Q10949); Choline/EthanolaminePhosphoTransferase (cept-1, G5EC09); Putative choline kinase B3 (ckb-3, P46560)

Metabolites:
Adenosine diphosphate; Adenosine triphosphate; CDP-Choline; CDP-Ethanolamine; Carbon dioxide; Choline; Cytidine monophosphate; Cytidine triphosphate; DG(20:0/20:0/0:0); Ethanolamine; Hydrogen Ion; L-Serine; O-Phosphoethanolamine; PC(20:0/20:0); PE(20:0/20:0); PS(20:0/20:0); Phosphorylcholine; Pyrophosphate

Reactions and transport:
1. Ethanolamine + Adenosine triphosphate => Adenosine diphosphate + Hydrogen Ion + O-Phosphoethanolamine; catalysed by Putative choline kinase B3 (ckb-3); EC 2.7.1.82
2. Cytidine triphosphate + O-Phosphoethanolamine => CDP-Ethanolamine + Pyrophosphate; catalysed by Phosphocholine CYtidylylTransferase (pcyt-2.1); EC 2.7.7.14
3. CDP-Ethanolamine + DG(20:0/20:0/0:0) => Cytidine monophosphate + PE(20:0/20:0); catalysed by Choline/EthanolaminePhosphoTransferase (cept-1)
4. Transport: PE(20:0/20:0) [Endoplasmic Reticulum Membrane] => PE(20:0/20:0) [Mitochondrial Inner Membrane]
5. Transport: PS(20:0/20:0) [Endoplasmic Reticulum Membrane] => PS(20:0/20:0) [Mitochondrial Inner Membrane]
6. PS(20:0/20:0) => PE(20:0/20:0) + Carbon dioxide; catalysed by Phosphatidylserine decarboxylase proenzyme, mitochondrial (psd-1)
7. Choline + Adenosine triphosphate => Adenosine diphosphate + Phosphorylcholine; catalysed by Putative choline kinase B3 (ckb-3)
8. Cytidine triphosphate + Phosphorylcholine => CDP-Choline + Pyrophosphate; catalysed by Putative choline-phosphate cytidylyltransferase (pcyt-1); EC 2.7.7.15
9. CDP-Choline + DG(20:0/20:0/0:0) => Cytidine monophosphate + PC(20:0/20:0) + Hydrogen Ion; catalysed by Choline/EthanolaminePhosphoTransferase (cept-1)
10. PC(20:0/20:0) + L-Serine => Choline + PS(20:0/20:0); catalysed by PhosphatidylSerine SYnthase (pssy-1); EC 2.7.8.-

References:
PMID 28978773, PMID 26121959, PMID 9851916, PMID 12758145

Pathway: Phosphatidylcholine/Phosphatidylethanolamine Biosynthesis PC(20:0/20:0) | PE(20:0/20:0) (SMP0100254, PW101281)